Tryptophan metabolism in Bacteroides stercoris CC31F
Subsystem of AGORA2 Bacteroides stercoris CC31F, a genome-scale metabolic model of Bacteroides stercoris CC31F, version 2.01. It holds 14 reactions and 15 genes.

- 3-hydroxy-L-kynurenine + H+ -> 3-Hydroxykynurenamine + CO2 in the cytosol. 3-Hydroxykynurenamine Decarboxy-Lyase (EC 1.1.1.59), encoded by WP_016661360.1.
- chorismate + L-glutamine -> anthranilate + L-glutamate + H+ + Pyruvate in the cytosol. anthranilate synthase (EC 4.1.3.27), encoded by 1073351.3.3215_1.peg or 1073351.3.3216_2.peg. MetaNetX MNXR32743.
- anthranilate + 5-Phospho-alpha-D-ribose 1-diphosphate -> Diphosphate + N-(5-Phospho-D-ribosyl)anthranilate in the cytosol. anthranilate phosphoribosyltransferase (EC 2.4.2.18), encoded by 1073351.3.3217_5.peg. MetaNetX MNXR68365.
- N-(5-Phospho-D-ribosyl)anthranilate <-> 1-(2-Carboxyphenylamino)-1-deoxy-D-ribulose 5-phosphate in the cytosol. phosphoribosylanthranilate isomerase (EC 5.3.1.24), encoded by 1073351.3.3219_6.peg. MetaNetX MNXR4422.
- 1-(2-Carboxyphenylamino)-1-deoxy-D-ribulose 5-phosphate + H+ -> C-(3-Indolyl)-glycerol 3-phosphate + CO2 + H2O in the cytosol. indole-3-glycerol-phosphate synthase (EC 4.1.1.48), encoded by 1073351.3.3218_9.peg. MetaNetX MNXR3091.
- C-(3-Indolyl)-glycerol 3-phosphate + L-serine -> Glyceraldehyde 3-phosphate + H2O + L-tryptophan in the cytosol. tryptophan synthase (indoleglycerol phosphate) (EC 4.2.1.20), encoded by 1073351.3.3214_11.peg or 1073351.3.3220_10.peg. MetaNetX MNXR7565.
- C-(3-Indolyl)-glycerol 3-phosphate <-> Glyceraldehyde 3-phosphate + Indole in the cytosol. (1S,2R)-1-C-(indol-3-yl)glycerol 3-phosphate (EC 4.2.1.20), encoded by HMPREF1181_RS15350 and HMPREF1181_RS15320. MetaNetX MNXR9546.
- H2O + L-tryptophan <-> Indole + Ammonium + Pyruvate in the cytosol. Tryptophanase (L-tryptophan) (EC 4.1.99.1), no gene assigned. MetaNetX MNXR84349.
- Indole + L-serine -> H2O + L-tryptophan in the cytosol. tryptophan synthase (indole) (EC 4.2.1.122, 4.2.1.20), encoded by HMPREF1181_RS15320 and HMPREF1181_RS15350.
- chorismate + Ammonium -> anthranilate + H2O + H+ + Pyruvate in the cytosol. anthranilate synthase 2 (EC 4.1.3.27), encoded by HMPREF1181_RS15325 and HMPREF1181_RS15330. MetaNetX MNXR81688.
- 5-(beta-Formylethyl)-4,6-dihydroxypicolinate + H2O + NADP+ <-> 5-(beta-Carboxyethyl)-4,6-dihydroxypicolinate + 2 H+ + NADPH in the cytosol. 5-(2-Formylethyl)-4,6-dihydroxypicolinate: NADP+ Oxidoreductase, encoded by HMPREF1181_RS03115 or WP_005656230.1.
- 5-(beta-Formylethyl)-4,6-dihydroxypicolinate + H2O + NAD+ <-> 5-(beta-Carboxyethyl)-4,6-dihydroxypicolinate + 2 H+ + NADH in the cytosol. 5-(2-Formylethyl)-4,6-dihydroxypicolinate: NAD+ Oxidoreductase, encoded by WP_005656230.1 or HMPREF1181_RS03115.
- 3-hydroxyanthranilate <-> 2-Aminophenol + CO2 in the cytosol. 3-Hydroxyanthranilate carboxylyase, encoded by WP_016661360.1.
- cis,cis-2-amino-3-(3-oxoprop-1-enyl)but-2-enedioate + H+ -> 2-aminomuconate 6-semialdehyde(1-) + CO2 in the cytosol. Picolinic Acid Decarboxylase (EC 4.1.1.45), encoded by WP_005655514.1. Rhea 16560; KEGG R04323; MetaNetX MNXR102410.

Genes: WP_016661360.1, 1073351.3.3217_5.peg, 1073351.3.3215_1.peg, 1073351.3.3216_2.peg, HMPREF1181_RS15325, HMPREF1181_RS15330, HMPREF1181_RS03115, WP_005656230.1, 1073351.3.3218_9.peg, WP_005655514.1, 1073351.3.3219_6.peg, 1073351.3.3214_11.peg, 1073351.3.3220_10.peg, HMPREF1181_RS15320, HMPREF1181_RS15350